Pathway: Nucleotide excision repair - Erysipelothrix sp. Poltava
KEGG pathway erv03420
Organism: Erysipelothrix sp. Poltava (Prokaryotes > Bacteria > other Bacillota > Erysipelothrix)
The steps and any description are KEGG's general ones. This genome's genes are matched to them by orthology.
Only part of this genome's gene assignments is listed here.
Class: Genetic Information Processing > Replication and repair

[Genes]
* ligA (MX850_04430): DNA ligase (NAD+) [K01972; EC 6.5.1.2]
